Reactions with no subsystem in Neisseria meningitidis serogroup C (strain 053442) (part 2 of 4)
Subsystem of Path2Models BMID000000141969, a genome-scale metabolic model of Neisseria meningitidis serogroup C (strain 053442). It holds 510 reactions and 328 genes.

reaction | equation | compartment | EC | gene rule | PMID
glycinamide ribonucleotide transformylase | H(+) + N(2)-formyl-N(1)-(5-phospho-D-ribosyl)glycinamide(2-) + ADP + phosphate ⇌ ATP + formate + N(1)-(5-phospho-D-ribosyl)glycinamide(1-) | intracellular | 2.1.2.- | MetaCyc_GJ7Z_961_MONOMER | -
Formyl-L-methionyl peptide amidohydrolase | H2O + formyl-L-methionyl peptide ⇌ H(+) + formate + methionyl peptide | intracellular | 3.5.1.88 | MetaCyc_GJ7Z_2041_MONOMER | -
MNXR57577_i | 3 H(+) + 5'-deoxyadenosine + formate + L-methionine zwitterion + 4-amino-2-methyl-5-phosphonatomethylpyrimidine(2-) + carbon monoxide ⇌ S-adenosyl-L-methionine + 5-amino-1-(5-phosphonato-D-ribosyl)imidazol-3-ium | intracellular | 4.1.99.17 | MetaCyc_GJ7Z_146_MONOMER | -
MNXR62408_i | H(+) + 2-O-methylguanosine2251 in 23S rRNA + S-adenosyl-L-homocysteine ⇌ guanosine2251 in 23S rRNA + S-adenosyl-L-methionine | intracellular | 2.1.1.185 | MetaCyc_GJ7Z_872_MONOMER | -
MNXR6043_i | S-adenosyl-L-homocysteine + precorrin-2(7-) ⇌ S-adenosyl-L-methionine + precorrin-1(8-) | intracellular | 2.1.1.107 | MetaCyc_GJ7Z_1072_MONOMER | -
MNXR57541_i | H(+) + S-adenosyl-L-homocysteine + N1-methylguanine9 in tRNA ⇌ guanine9 in tRNA + S-adenosyl-L-methionine | intracellular | 2.1.1.221 | MetaCyc_GJ7Z_534_MONOMER | -
MNXR57540_i | H(+) + S-adenosyl-L-homocysteine + N1-methylguanine37 in tRNA ⇌ guanine37 in tRNA + S-adenosyl-L-methionine | intracellular | 2.1.1.228 | MetaCyc_GJ7Z_534_MONOMER | -
MNXR24845_i | S-adenosyl-L-homocysteine + N7-methylguanine46 in tRNA ⇌ guanine46 in tRNA + S-adenosyl-L-methionine | intracellular | 2.1.1.33 | MetaCyc_GJ7Z_1241_MONOMER | -
MNXR710_i | H(+) + S-adenosyl-L-homocysteine + menaquinol-8 ⇌ S-adenosyl-L-methionine + 2-demethylmenaquinol-8 | intracellular | 2.1.1.163 | MetaCyc_GJ7Z_705_MONOMER | -
GTP 7,8-8,9-dihydrolase | H2O + GTP ⇌ H(+) + formate + 7,8-dihydroneopterin 3'-triphosphate(4-) | intracellular | 3.5.4.16 | MetaCyc_GJ7Z_765_MONOMER | -
MNXR20824_i | H2O + GTP ⇌ H(+) + diphosphate(3-) + 7,8-dihydro-D-neopterin 2',3'-cyclic phosphate(1-) + formate | intracellular | 3.5.4.n2 | MetaCyc_GJ7Z_765_MONOMER | -
MNXR61996_i | formate + propanoyl-CoA ⇌ CoA + 2-oxobutanoate | intracellular | 2.3.1.- | - | -
MNXR63860_i | H(+) + MoO2-molybdopterin cofactor + GTP ⇌ diphosphate(3-) + Mo(VI)-molybdopterin guanine dinucleotide | intracellular | 2.7.7.77 | MetaCyc_GJ7Z_1127_MONOMER | -
MNXR24844_i | ATP + a tRNA precursor + 2 CTP(3-) ⇌ 3 diphosphate(3-) + a tRNA containing a 3' CCA end | intracellular | 2.7.7.72 | MetaCyc_GJ7Z_1120_MONOMER | -
MNXR62640_i | 2 H(+) + 2-Methyl-4-amino-5-hydroxymethylpyrimidine diphosphate + 2-(2-carboxy-4-methylthiazol-5-yl)ethyl phosphate ⇌ diphosphate(3-) + CO(2) + thiamine(1+) monophosphate(2-) | intracellular | 2.5.1.3 | MetaCyc_GJ7Z_115_MONOMER | -
MNXR62608_i | CO(2) + phosphoenolpyruvate + IDP ⇌ ITP(3-) + oxaloacetate | intracellular | 4.1.1.32 | MetaCyc_GJ7Z_124_MONOMER | -
citrate oxaloacetate-lyase (forming acetate from the pro-S carboxymethyl group of citrate) | citrate ⇌ acetate + oxaloacetate | intracellular | 4.1.3.6 | NMCC_0897 | -
O3-acetyl-L-serine:thiosulfate 2-amino-2-carboxyethyltransferase (reducing, L-cysteine-forming) | H(+) + thioredoxin + trioxidosulfanidosulfate(1-) + O-acetyl-L-serine zwitterion ⇌ thioredoxin disulfide + acetate + L-cysteine zwitterion + HSO(3)(-) | intracellular | 2.5.1.47, 2.5.1.49, 4.2.99.8 | NMCC_0727 | -
O3-Acetyl-L-serine acetate-lyase (adding hydrogen sulfide) | 2 H(+) + acetate + L-selenocysteine zwitterion ⇌ H(+) + O-acetyl-L-serine zwitterion + hydrogen selenide | intracellular | 2.5.1.47 | MetaCyc_GJ7Z_725_MONOMER | -
MNXR62703_i | H(+) + NADPH + glutathioselenol(1-) ⇌ NADP(+) + glutathione + hydrogen selenide | intracellular | - | - | -
S-(2-Hydroxyacyl)glutathione hydrolase | H2O + S-(2-hydroxyacyl)glutathione ⇌ glutathione + 2-hydroxy carboxylate | intracellular | 3.1.2.6 | MetaCyc_GJ7Z_206_MONOMER | -
MNXR62701_i | H(+) + NADPH + selenodiglutathione(2-) ⇌ H(+) + NADP(+) + glutathione + glutathioselenol(1-) | intracellular | - | - | -
MNXR62674_i | 3 H(+) + selenous acid + AMP + glutathione disulfide(2-) ⇌ 2 H(+) + adenosine 5'-phosphoselenate + 2 glutathione | intracellular | 1.8.4.9 | - | -
MNXR23095_i | glutathione + intracellular S0 ⇌ S-sulfanylglutathionate(1-) | intracellular | - | - | -
MNXR37333_i | 2 H(+) + 2 S-sulfanylglutathionate(1-) ⇌ bisorganyltrisulfane + hydrogen sulfide | intracellular | - | - | -
MNXR37478_i | a DsrC protein with an intramolecular disulfide bond + hydrogen sulfide ⇌ [DsrC] persulfide | intracellular | - | - | -
MNXR21811_i | 3 H2O + [DsrC] persulfide ⇌ HSO(3)(-) + a DsrC protein with an intramolecular disulfide bond | intracellular | 1.8.99.1 | MetaCyc_GJ7Z_1067_MONOMER or MetaCyc_GJ7Z_1068_MONOMER | -
MNXR21792_i | a DsrC protein with an intramolecular disulfide bond ⇌ a DsrC sulfur carrier protein | intracellular | - | - | -
MNXR21790_i | 3 H2O + [DsrC] persulfide ⇌ HSO(3)(-) + a DsrC sulfur carrier protein | intracellular | 1.8.99.1 | MetaCyc_GJ7Z_1067_MONOMER or MetaCyc_GJ7Z_1068_MONOMER | -
MNXR21810_i | a DsrEFH complex + [DsrC] persulfide ⇌ [DsrEFH complex] persulfide + a DsrC sulfur carrier protein | intracellular | - | - | -
MNXR37480_i | a DsrEFH complex + a perthiol ⇌ [DsrEFH complex] persulfide + holo-[acyl-carrier protein] | intracellular | - | - | -
MNXR38007_i | 1-palmitoyl-sn-glycerol 3-phosphate + a palmitoyl-[acp] ⇌ dipalmitoyl phosphatidate + holo-[acyl-carrier protein] | intracellular | 2.3.1.51 | - | -
MNXR37881_i | CO(2) + a 3-oxo-octanoyl-[acp] + holo-[acyl-carrier protein] ⇌ a malonyl-[acp] + a hexanoyl-[acp] | intracellular | 2.3.1.41 | - | -
MNXR47463_i | CO(2) + an acetoacetyl-[acp] + holo-[acyl-carrier protein] ⇌ acetyl-[acyl-carrier protein] + a malonyl-[acp] | intracellular | 2.3.1.41 | MetaCyc_GJ7Z_301_MONOMER or MetaCyc_GJ7Z_1610_MONOMER or MetaCyc_GJ7Z_1922_MONOMER | -
MNXR38095_i | UDP-N-acetyl-alpha-D-glucosamine(2-) + an (3R)-3-hydroxymyristoyl-[acp] ⇌ UDP-3-O-[(3R)-3-hydroxytetradecanoyl]-N-acetyl-alpha-D-glucosamine + holo-[acyl-carrier protein] | intracellular | 2.3.1.129 | MetaCyc_GJ7Z_1971_MONOMER | -
MNXR38093_i | H(+) + UDP-2,3-bis(3-hydroxytetradecanoyl)-D-glucosamine(2-) + holo-[acyl-carrier protein] ⇌ UDP-3-O-[(3R)-3-hydroxytetradecanoyl]-D-glucosamine(1-) + an (3R)-3-hydroxymyristoyl-[acp] | intracellular | 2.3.1.191 | MetaCyc_GJ7Z_1969_MONOMER | -
MNXR23879_i | H2O + a trans tetradec-2-enoyl-[acp] ⇌ an (3R)-3-hydroxymyristoyl-[acp] | intracellular | 4.2.1.59 | MetaCyc_GJ7Z_1970_MONOMER | -
MNXR37479_i | intracellular S0 + holo-[acyl-carrier protein] ⇌ a perthiol + intracellular S0 | intracellular | - | - | -
AMP,sulfite:acceptor oxidoreductase (adenosine-5'-phosphosulfate-forming) | 2 H(+) + AMP + HSO(3)(-) + an oxidized electron acceptor ⇌ AH2 + adenosine 5'-phosphosulfate | intracellular | 1.8.99.2 | MetaCyc_GJ7Z_1071_MONOMER | -
MNXR62000_i | pyruvate + AH2 ⇌ (S)-lactate + an oxidized electron acceptor | intracellular | - | MetaCyc_GJ7Z_1288_MONOMER | -
ammonia monooxygenase | H2O + hydroxylamine + an oxidized electron acceptor ⇌ NH4(+) + AH2 + dioxygen | intracellular | 1.14.99.39 | - | -
MNXR63289_i | H(+) + 2-acetyllactate + an oxidized electron acceptor ⇌ CO(2) + butane-2,3-dione + AH2 | intracellular | - | - | -
donor:hydrogen-peroxide oxidoreductase | 2 H2O + an oxidized electron acceptor ⇌ hydrogen peroxide + AH2 | intracellular | 1.11.1.16, 1.11.1.21, 1.11.1.7 | MetaCyc_GJ7Z_1925_MONOMER | -
NADH:acceptor oxidoreductase | H(+) + NADH(2-) + an oxidized electron acceptor ⇌ AH2 + NAD(+) | intracellular | 1.6.99.3, 1.6.99.5 | MetaCyc_GJ7Z_1883_MONOMER or MetaCyc_GJ7Z_1884_MONOMER or MetaCyc_GJ7Z_1887_MONOMER or MetaCyc_GJ7Z_1890_MONOMER or MetaCyc_GJ7Z_1891_MONOMER or MetaCyc_GJ7Z_1892_MONOMER or MetaCyc_GJ7Z_1893_MONOMER or MetaCyc_GJ7Z_1894_MONOMER or MetaCyc_GJ7Z_1896_MONOMER or MetaCyc_GJ7Z_1897_MONOMER or MetaCyc_GJ7Z_1898_MONOMER or MetaCyc_GJ7Z_1899_MONOMER or MetaCyc_GJ7Z_1901_MONOMER | -
RXN66-479 | phytenal: C20H38O + NAD(+) + H2O ⇌ phytenate: C20H37O2 + NADH(2-) + 2 H(+) | intracellular | - | - | -
MNXR22552_i | NADH(2-) + CO(2) + D-ribulose 5-phosphate(2-) ⇌ 6-phosphonatooxy-D-gluconate + NAD(+) | intracellular | 1.1.1.- | - | -
RXN-13872 | NAD(+) ⇌ cyclic ADP-ribose: C15H20N5O13P2 + nicotinamide | intracellular | - | - | -
RXN-13873 | cyclic ADP-ribose: C15H20N5O13P2 + H2O ⇌ ADP-D-ribose + H(+) | intracellular | - | - | -
MNXR61936_i | 2 H(+) + NADH(2-) + sirohydrochlorin ⇌ H(+) + precorrin-2(7-) + NAD(+) | intracellular | 1.3.1.76 | MetaCyc_GJ7Z_1072_MONOMER | -
MNXR64144_i | H2O + fatty aldehyde + NAD(+) ⇌ 2 H(+) + NADH(2-) + a 2,3,4-saturated fatty acid | intracellular | 1.2.1.- | - | -
MNXR61858_i | diphosphate(3-) + AMP + a 2,3,4-saturated fatty acyl CoA ⇌ CoA + ATP + a 2,3,4-saturated fatty acid | intracellular | 6.2.1.3 | MetaCyc_GJ7Z_1185_MONOMER or MetaCyc_GJ7Z_1455_MONOMER | -
MNXR64148_i | H2O + fatty aldehyde + NAD(+) ⇌ 2 H(+) + NADH(2-) + a straight chain 2,3,4-saturated fatty acid | intracellular | 1.2.1.- | - | -
MNXR64149_i | diphosphate(3-) + AMP + a straight chain 2,3,4-saturated fatty acyl CoA ⇌ CoA + ATP + a straight chain 2,3,4-saturated fatty acid | intracellular | 6.2.1.- | MetaCyc_GJ7Z_1185_MONOMER or MetaCyc_GJ7Z_1455_MONOMER | -
MNXR22345_i | H(+) + NADH(2-) + 3-[(3aS,4S,5R,7aS)-5-hydroxy-7a-methyl-1-oxo-octahydro-1H-inden-4-yl]-3-oxopropanoyl-CoA ⇌ NAD(+) + 3-[(3aS,4S,5R,7aS)-5-hydroxy-7a-methyl-1-oxo-octahydro-1H-inden-4-yl]-3-hydroxypropanoyl-CoA | intracellular | 1.1.1.35 | - | -
MNXR22344_i | H2O + (2E)-3-[(3aS,4S,5R,7aS)-5-hydroxy-7a-methyl-1-oxo-octahydro-1H-inden-4-yl]prop-2-enoyl-CoA ⇌ 3-[(3aS,4S,5R,7aS)-5-hydroxy-7a-methyl-1-oxo-octahydro-1H-inden-4-yl]-3-hydroxypropanoyl-CoA | intracellular | 4.2.1.- | - | -
MNXR61625_i | CoA + 2-oxoglutarate + NAD(+) ⇌ NADH(2-) + CO(2) + succinyl-CoA | intracellular | - | MetaCyc_GJ7Z_896_MONOMER | -
MNXR64196_i | H2O + (S)-2,3,4,5-tetrahydrodipicolinate(2-) + succinyl-CoA ⇌ CoA + L-2-succinylamino-6-oxoheptanedioate(3-) | intracellular | 2.3.1.117 | MetaCyc_GJ7Z_1805_MONOMER | -
MNXR61980_i | CoA + O-succinyl-L-homoserinate(1-) ⇌ L-homoserine zwitterion + succinyl-CoA | intracellular | 2.3.1.46 | - | -
MNXR64187_i | ADP + phosphate + succinyl-CoA ⇌ CoA + succinate(2-) + ATP | intracellular | 6.2.1.5 | MetaCyc_GJ7Z_900_MONOMER or MetaCyc_GJ7Z_901_MONOMER | -
MNXR52112_i | succinate(2-) + a menaquinone ⇌ a menaquinol + fumarate(2-) | intracellular | 1.3.5.4 | MetaCyc_GJ7Z_892_MONOMER | -
MNXR63934_i | protoporphyrinogen(2-) + 3 a menaquinone ⇌ 3 a menaquinol + Protoporphyrin | intracellular | 1.3.5.3 | - | -
MNXR62553_i | H2O + dinitrogen oxide + a menaquinone ⇌ 2 nitric oxide + a menaquinol | intracellular | 1.7.5.2 | MetaCyc_GJ7Z_1529_MONOMER | -
MNXR63898_i | 2 H(+) + H2 + a menaquinone ⇌ 2 H(+) + a menaquinol | intracellular | 1.12.99.6 | MetaCyc_GJ7Z_1074_MONOMER | -
MNXR52452_i | a menaquinol + oxaloacetate ⇌ a menaquinone + (S)-malate | intracellular | 1.1.5.4 | - | -
MNXR37177_i | a quinone + (S)-malate ⇌ a quinol + oxaloacetate | intracellular | 1.1.5.4 | MetaCyc_GJ7Z_2063_MONOMER | -
MNXR64180_i | a quinone + shikimate ⇌ a quinol + 3-Dehydroshikimate | intracellular | 1.1.5.8 | MetaCyc_GJ7Z_1780_MONOMER | -
MNXR61478_i | H2O + oxaloacetate + propanoyl-CoA ⇌ H(+) + CoA + (2S,3S)-2-methylcitrate(3-) | intracellular | 2.3.3.5 | MetaCyc_GJ7Z_1711_MONOMER | -
MNXR22275_i | H2O + 2 an oxidized pseudoazurin + dinitrogen oxide ⇌ 2 H(+) + a reduced pseudoazurin + 2 nitric oxide | intracellular | 1.7.9.- | MetaCyc_GJ7Z_1529_MONOMER | -
MNXR62050_i | H2O + 2 ferricytochrome c + dinitrogen oxide ⇌ 2 H(+) + 2 a reduced c-type cytochrome + 2 nitric oxide | intracellular | 1.7.2.5 | MetaCyc_GJ7Z_1529_MONOMER | -
MNXR61914_i | 2 H2O + 4 ferricytochrome c ⇌ 4 a reduced c-type cytochrome + dioxygen | intracellular | 1.9.3.1 | MetaCyc_GJ7Z_1634_MONOMER or MetaCyc_GJ7Z_1635_MONOMER | -
MNXR63084_i | a reduced c-type cytochrome + an oxidized cytochrome c554 ⇌ a reduced cytochrome c554 + ferricytochrome c | intracellular | - | - | -
MNXR61999_i | (S)-lactate + 2 ferricytochrome c ⇌ 2 a reduced c-type cytochrome + pyruvate | intracellular | 1.1.2.3 | MetaCyc_GJ7Z_1288_MONOMER | -
MNXR63083_i | 3 H(+) + a reduced c-type cytochrome + nitric oxide ⇌ ferricytochrome c + hydroxylamine | intracellular | 1.7.2.- | - | -
MNXR62554_i | H2O + 2 ferricytochrome c + dinitrogen ⇌ 2 H(+) + 2 a reduced c-type cytochrome + dinitrogen oxide | intracellular | 1.7.2.4 | - | -
MNXR62051_i | H2O + nitric oxide + ferricytochrome c ⇌ 2 H(+) + nitrite + a reduced c-type cytochrome | intracellular | 1.7.2.1 | - | -
MNXR61976_i | H2O + 2 ferricytochrome c + hydroxylamine ⇌ 5 H(+) + nitrite + 2 a reduced c-type cytochrome | intracellular | 1.7.2.- | - | -
MNXR22557_i | pyruvate + hydroxylamine ⇌ H2O + pyruvate oxime | intracellular | - | - | -
2-Acetolactate pyruvate-lyase (carboxylating) | pyruvate + 2-Hydroxyethyl-ThPP ⇌ H(+) + 2-acetyllactate + Thiamine diphosphate | intracellular | 2.2.1.6 | NMCC_1479 or NMCC_1480 | -
MNXR62612_i | Thiamine diphosphate + a [pyruvate dehydrogenase E2 protein] N6-S-acetyldihydrolipoyl-L-lysine ⇌ a [pyruvate dehydrogenase E2 protein] N6-lipoyl-L-lysine + 2-Hydroxyethyl-ThPP | intracellular | - | MetaCyc_GJ7Z_1252_MONOMER | -
MNXR24110_i | H(+) + NADH(2-) + a [pyruvate dehydrogenase E2 protein] N6-lipoyl-L-lysine ⇌ a [pyruvate dehydrogenase E2 protein] N6-dihydrolipoyl-L-lysine + NAD(+) | intracellular | 1.8.1.4 | MetaCyc_GJ7Z_888_MONOMER or MetaCyc_GJ7Z_898_MONOMER or MetaCyc_GJ7Z_1252_MONOMER or MetaCyc_GJ7Z_1254_MONOMER | -
MNXR24111_i | CoA + a [pyruvate dehydrogenase E2 protein] N6-S-acetyldihydrolipoyl-L-lysine ⇌ a [pyruvate dehydrogenase E2 protein] N6-dihydrolipoyl-L-lysine + acetyl-CoA(4-) | intracellular | 2.3.1.12 | MetaCyc_GJ7Z_1252_MONOMER or MetaCyc_GJ7Z_1253_MONOMER | -
MNXR61978_i | acetyl-CoA(4-) + MNXM94345_i ⇌ an acetylated histone + CoA | intracellular | 2.3.1.48 | MetaCyc_GJ7Z_1619_MONOMER | -
MNXR19964_i | N(6)-acetyl-L-lysine zwitterion + a deacetylated histone ⇌ an acetylated histone | intracellular | 3.5.1.98 | MetaCyc_GJ7Z_549_MONOMER | -
MNXR61851_i | CoA + acetoacetyl-CoA ⇌ 2 acetyl-CoA(4-) | intracellular | 2.3.1.9 | - | -
MNXR61995_i | CoA + 3-oxo-fatty acyl-CoA(4-) ⇌ acetyl-CoA(4-) + a 2,3,4-saturated fatty acyl CoA | intracellular | 2.3.1.16 | - | -
MNXR22346_i | H2O + 3-[(3aS,4S,5R,7aS)-5-hydroxy-7a-methyl-1-oxo-octahydro-1H-inden-4-yl]-3-oxopropanoyl-CoA ⇌ H(+) + 3-[(3aS,4S,5R,7aS)-5-hydroxy-7a-methyl-1-oxo-octahydro-1H-indene-4-carboxylate + acetyl-CoA(4-) | intracellular | 3.1.2.- | - | -
MNXR63875_i | a biotinylated [BCCP dimer] + malonyl-CoA ⇌ a carboxylated-biotinylated [BCCP dimer] + acetyl-CoA(4-) | intracellular | 6.4.1.2 | MetaCyc_GJ7Z_633_MONOMER | -
FADH2:NAD+ oxidoreductase | 2 H(+) + NADH(2-) + FAD ⇌ H(+) + FADH2 + NAD(+) | intracellular | 1.5.1.37, 1.5.1.45 | MetaCyc_GJ7Z_378_MONOMER | -
Secondary_alcohol:NAD+ oxidoreductase | H(+) + NADH(2-) + ketone ⇌ a secondary alcohol + NAD(+) | intracellular | 1.1.1.1, 1.1.1.- | MetaCyc_GJ7Z_486_MONOMER or MetaCyc_GJ7Z_548_MONOMER or MetaCyc_GJ7Z_1215_MONOMER or MetaCyc_GJ7Z_1308_MONOMER | -
MNXR3068_i | D-threo-isocitrate(3-) + NAD(+) ⇌ NADH(2-) + CO(2) + 2-oxoglutarate | intracellular | 1.1.1.286, 1.1.1.41 | MetaCyc_GJ7Z_859_MONOMER | -
2-oxoglutarate:oxygen oxidoreductase (decarboxylating, ethylene-forming) | 2 H(+) + 2-oxoglutarate + dioxygen ⇌ 3 CO(2) + H2O + ethene | intracellular | 1.13.12.19 | - | -
MNXR9564_i | H(+) + N(omega)-hydroxyarginine + CO(2) + succinate(2-) ⇌ 2-oxoglutarate + dioxygen + L-argininium(1+) | intracellular | 1.14.11.34 | - | -
MNXR19607_i | 2 H(+) + a [2-oxoglutarate dehydrogenase E2 protein] N6-lipoyl-L-lysine + 2-oxoglutarate ⇌ a [2-oxoglutarate dehydrogenase E2 protein] N6-S-succinyldihydrolipoyl-L-lysine + CO(2) | intracellular | 1.2.4.2 | MetaCyc_GJ7Z_896_MONOMER | -
MNXR63852_i | H(+) + a [2-oxoglutarate dehydrogenase E2 protein] N6-dihydrolipoyl-L-lysine + succinyl-CoA ⇌ CoA + a [2-oxoglutarate dehydrogenase E2 protein] N6-S-succinyldihydrolipoyl-L-lysine | intracellular | 2.3.1.61 | MetaCyc_GJ7Z_896_MONOMER or MetaCyc_GJ7Z_897_MONOMER | -
MNXR7076_i | H(+) + (3E)-5-oxopent-3-ene-1,2,5-tricarboxylate ⇌ CO(2) + 2-oxohept-3-enedioate | intracellular | 4.1.1.68 | - | -
MNXR3069_i | D-threo-isocitrate(3-) + NADP(+) ⇌ CO(2) + 2-oxoglutarate + NADPH | intracellular | 1.1.1.42 | MetaCyc_GJ7Z_859_MONOMER | -
MNXR62712_i | H(+) + 2-oxoglutarate + an aminated amine donor ⇌ L-glutamate + a deaminated amine donor | intracellular | 2.6.1.- | - | -
MNXR37108_i | a tetrahydrofolate-glutamate + ATP + L-glutamate ⇌ a tetrahydrofolate-glutamate + ADP + phosphate | intracellular | 6.3.2.17 | MetaCyc_GJ7Z_650_MONOMER | -
MNXR37935_i | a 5,10-methylene-tetrahydrofolate + ATP + L-glutamate ⇌ a 5,10-methylene-tetrahydrofolate + ADP + phosphate | intracellular | 6.3.2.17 | MetaCyc_GJ7Z_650_MONOMER | -
MNXR61836_i | H(+) + glycine + succinyl-CoA ⇌ CoA + CO(2) + 5-aminolevulinate | intracellular | 2.3.1.37 | MetaCyc_GJ7Z_1667_MONOMER | -
4-(phosphonooxy)threonine:NAD oxidoreductase | NADH(2-) + 3-ammonio-2-oxopropyl phosphate(1-) + CO(2) ⇌ 4-(phosphonooxy)-L-threonine + NAD(+) | intracellular | 1.1.1.262 | MetaCyc_GJ7Z_1952_MONOMER | -
MNXR5767_i | H(+) + NADH(2-) + oxalatosuccinate(3-) ⇌ D-threo-isocitrate(3-) + NAD(+) | intracellular | 1.1.1.-, 1.1.1.41 | MetaCyc_GJ7Z_859_MONOMER | -
MNXR5632_i | H(+) + oxalatosuccinate(3-) + NADPH ⇌ D-threo-isocitrate(3-) + NADP(+) | intracellular | 1.1.1.-, 1.1.1.42 | MetaCyc_GJ7Z_859_MONOMER | -
MNXR444_i | H2O + cis-aconitate(3-) ⇌ D-threo-isocitrate(3-) | intracellular | 4.2.1.3 | MetaCyc_GJ7Z_1710_MONOMER | -
RXN-14047 | citrate ⇌ D-threo-isocitrate(3-) | intracellular | - | MetaCyc_GJ7Z_1473_MONOMER or MetaCyc_GJ7Z_1710_MONOMER | -
MNXR3146_i | H(+) + (S)-2-hydroxy-2-ethyl-3-oxobutanoate + NADPH ⇌ (2R,3R)-2,3-dihydroxy-3-methylpentanoate + NADP(+) | intracellular | 1.1.1.86 | MetaCyc_GJ7Z_1475_MONOMER | -
primary_alcohol:NADP+ oxidoreductase | H(+) + aldehyde + NADPH ⇌ NADP(+) + a primary alcohol | intracellular | 1.1.1.2, 1.1.1.71 | MetaCyc_GJ7Z_486_MONOMER or MetaCyc_GJ7Z_548_MONOMER or MetaCyc_GJ7Z_1215_MONOMER or MetaCyc_GJ7Z_1308_MONOMER | -
alcohol:azurin oxidoreductase | a primary alcohol + an oxidized azurin ⇌ aldehyde + a reduced azurin | intracellular | 1.1.9.1 | MetaCyc_GJ7Z_486_MONOMER or MetaCyc_GJ7Z_1215_MONOMER | -
MNXR37386_i | 2 an oxidized cytochrome cL + a primary alcohol ⇌ 2 a reduced cytochrome cL + aldehyde | intracellular | 1.1.2.7 | MetaCyc_GJ7Z_486_MONOMER or MetaCyc_GJ7Z_1215_MONOMER | -
MNXR37387_i | a primary alcohol + 2 an oxidized cytochrome c550 ⇌ aldehyde + 2 a reduced cytochrome c550 | intracellular | 1.1.2.8 | MetaCyc_GJ7Z_486_MONOMER or MetaCyc_GJ7Z_1215_MONOMER | -
aldehyde:NADP+ oxidoreductase | H2O + aldehyde + NADP(+) ⇌ 2 H(+) + NADPH + fatty acid anion | intracellular | 1.2.1.4, 1.2.1.5 | MetaCyc_GJ7Z_243_MONOMER or MetaCyc_GJ7Z_1262_MONOMER | -
Acyl-CoA hydrolase | H2O + acyl-CoA ⇌ H(+) + CoA + fatty acid anion | intracellular | 3.1.2.18, 3.1.2.19, 3.1.2.20 | MetaCyc_GJ7Z_1391_MONOMER | -
Carboxylic-ester hydrolase | H(+) + fatty acid anion + a primary alcohol ⇌ carboxylic ester + H2O | intracellular | 3.1.1.1 | MetaCyc_GJ7Z_1216_MONOMER | -
MNXR62516_i | H(+) + H(+) + apo-4'-lycopenoate + NADPH ⇌ apo-4'-lycopenal + H2O + NADP(+) | intracellular | 1.2.1.- | MetaCyc_GJ7Z_243_MONOMER or MetaCyc_GJ7Z_1262_MONOMER | -
reduced-riboflavin:NADP+ oxidoreductase | 2 H(+) + riboflavin + NADPH ⇌ H(+) + reduced riboflavin + NADP(+) | intracellular | 1.5.1.30, 1.5.1.41 | MetaCyc_GJ7Z_767_MONOMER | -
RXN-14023 | glycolaldehyde + H(+) + NADPH ⇌ ethylene glycol + NADP(+) | intracellular | - | MetaCyc_GJ7Z_243_MONOMER or MetaCyc_GJ7Z_1262_MONOMER | -
RXN-14050 | 1-pyrroline-3-hydroxy-5-carboxylate + NADP(+) + 2 H2O ⇌ NADPH + H(+) + 4-hydroxy-L-glutamate: C5H8NO5 | intracellular | - | MetaCyc_GJ7Z_1741_MONOMER | -
RXN-14014 | (4S)-4-hydroxy-2,3,4,5-tetrahydro-(2S)-dipicolinate + NADPH + H(+) ⇌ (S)-2,3,4,5-tetrahydrodipicolinate(2-) + NADP(+) + H2O | intracellular | - | MetaCyc_GJ7Z_1942_MONOMER | -
MNXR22677_i | H(+) + N-acetyl-L-2-aminoadipate 6-phosphate + NADPH ⇌ N-acetyl-L-2-aminoadipate semialdehyde + NADP(+) + phosphate | intracellular | - | MetaCyc_GJ7Z_438_MONOMER | -
MNXR20704_i | H2O + octanal + NAD(+) ⇌ 2 H(+) + NADH(2-) + octanoate | intracellular | 1.2.1.3 | MetaCyc_GJ7Z_243_MONOMER or MetaCyc_GJ7Z_1262_MONOMER | -
MNXR62675_i | H(+) + NADH(2-) + propanoyl-CoA ⇌ CoA + NAD(+) + propanal | intracellular | 1.2.1.- | - | -
MNXR61938_i | DNA + NAD(+) + (deoxynucleotides)(m) ⇌ AMP + beta-nicotinamide D-ribonucleotide + (deoxynucleotides)(m) | intracellular | 6.5.1.2 | MetaCyc_GJ7Z_137_MONOMER or MetaCyc_GJ7Z_617_MONOMER | -
MNXR61937_i | diphosphate(3-) + AMP + deoxyribonucleotide ⇌ deoxyribonucleotide + ATP + (deoxynucleotides)(m) | intracellular | 6.5.1.1 | MetaCyc_GJ7Z_137_MONOMER or MetaCyc_GJ7Z_617_MONOMER | -
MNXR22917_i | H(+) + NADH(2-) + a [2-oxoglutarate dehydrogenase E2 protein] N6-lipoyl-L-lysine ⇌ a [2-oxoglutarate dehydrogenase E2 protein] N6-dihydrolipoyl-L-lysine + NAD(+) | intracellular | 1.8.1.4 | MetaCyc_GJ7Z_888_MONOMER or MetaCyc_GJ7Z_896_MONOMER or MetaCyc_GJ7Z_898_MONOMER or MetaCyc_GJ7Z_1254_MONOMER | -
MNXR22918_i | H(+) + NADH(2-) + an [apo BCAA dehydrogenase E2 protein] N6-lipoyl-L-lysine ⇌ an [apo BCAA dehydrogenase E2 protein] N6-dihydrolipoyl-L-lysine + NAD(+) | intracellular | 1.8.1.4 | MetaCyc_GJ7Z_888_MONOMER or MetaCyc_GJ7Z_898_MONOMER or MetaCyc_GJ7Z_1254_MONOMER | -
MNXR23378_i | H(+) + NADH(2-) + a [glycine-cleavage complex H protein] N6-lipoyl-L-lysine ⇌ a [glycine-cleavage complex H protein] N6-dihydrolipoyl-L-lysine + NAD(+) | intracellular | 1.8.1.4 | MetaCyc_GJ7Z_518_MONOMER or MetaCyc_GJ7Z_888_MONOMER or MetaCyc_GJ7Z_898_MONOMER or MetaCyc_GJ7Z_1254_MONOMER | -
MNXR20390_i | a [glycine-cleavage complex H protein] N6-aminomethyldihydrolipoyl-L-lysine + (6S)-5,6,7,8-tetrahydrofolate ⇌ a [glycine-cleavage complex H protein] N6-dihydrolipoyl-L-lysine + NH4(+) + (6R)-5,10-methylenetetrahydrofolate | intracellular | 2.1.2.10 | MetaCyc_GJ7Z_518_MONOMER | -
R09093 | (6R)-5,10-methylenetetrahydrofolate + H2O ⇌ formaldehyde + (6S)-5,6,7,8-tetrahydrofolate | intracellular | - | - | -
methanol:hydrogen-peroxide oxidoreductase | 2 H2O + formaldehyde ⇌ methanol + hydrogen peroxide | intracellular | 1.11.1.21, 1.11.1.6, 1.11.1.7 | NMCC_1929 | -
MNXR24752_i | H(+) + methanol + salicylate ⇌ methyl salicylate + H2O | intracellular | 3.1.1.1 | MetaCyc_GJ7Z_1216_MONOMER | -
MNXR62209_i | H2O + methyl (-)-jasmonate ⇌ H(+) + methanol + jasmonate | intracellular | 3.1.1.1 | MetaCyc_GJ7Z_1216_MONOMER | -
MNXR21002_i | H(+) + methanol + indole-3-acetate ⇌ methyl indole-3-acetate + H2O | intracellular | 3.1.1.1 | MetaCyc_GJ7Z_1216_MONOMER | -
MNXR62026_i | (6S)-5,6,7,8-tetrahydrofolate + N-formylmethionyl-tRNA(fMet) ⇌ 10-formyltetrahydrofolate(2-) + L-methionyl-tRNA(fMet) | intracellular | 2.1.2.9 | MetaCyc_GJ7Z_2040_MONOMER | -